One subsystem of Lahtvee2016 - Automatically generated model for S. cerevisiae - temp38_2 (BioModels MODEL1511100029), a genome-scale metabolic model of Saccharomyces cerevisiae: 21 reactions.

reaction | equation | compartment | EC | gene rule | PMID
Phosphoribosylaminoimidazole-succinocarboxamide synthase | ATP + L-aspartate + 1-(5-phospho-D-ribosyl)-5-amino-4-imidazolecarboxylate <-> ADP + (2S)-2-[5-amino-1-(5-phospho-beta-D-ribosyl)imidazole-4-carboxamido]succinic acid + phosphate | cytosol | 6.3.2.6 | - | -
Adenylosuccinate lyase | (2S)-2-[5-amino-1-(5-phospho-beta-D-ribosyl)imidazole-4-carboxamido]succinic acid <-> fumarate + 5-amino-1-(5-phospho-D-ribosyl)imidazole-4-carboxamide | cytosol | 4.3.2.2 | - | -
Phosphoribosylaminoimidazolecarboxamide formyltransferase | 10-formyltetrahydrofolate + 5-amino-1-(5-phospho-D-ribosyl)imidazole-4-carboxamide <-> 5-formamido-1-(5-phospho-D-ribosyl)imidazole-4-carboxamide + tetrahydrofolate | cytosol | 2.1.2.3 | - | -
IMP cyclohydrolase | 5-formamido-1-(5-phospho-D-ribosyl)imidazole-4-carboxamide <-> IMP + H2O | cytosol | 3.5.4.10 | - | -
Adenylosuccinate synthetase | IMP + GTP + L-aspartate -> GDP + N6-(1,2-dicarboxyethyl)-AMP + phosphate | cytosol | 6.3.4.4 | - | -
Adenylosuccinate lyase | N6-(1,2-dicarboxyethyl)-AMP <-> AMP + fumarate | cytosol | 4.3.2.2 | - | -
Probable inosine-5'-monophosphate dehydrogenase IMD3 | IMP + NAD(+) + H2O -> xanthosine 5'-phosphate + NADH | cytosol | 1.1.1.205 | - | -
GMP synthase [glutamine-hydrolyzing] | xanthosine 5'-phosphate + ATP + L-glutamine + H2O -> AMP + GMP + L-glutamate + diphosphate | cytosol | 6.3.5.2 | - | -
Guanylate kinase | GMP + ATP <-> ADP + GDP | cytosol | 2.7.4.8 | - | -
Guanylate kinase | GMP + dATP <-> GDP + dADP | cytosol | 2.7.4.8 | - | -
Phosphoribosylaminoimidazole carboxylase | 1-(5-phospho-D-ribosyl)-5-amino-4-imidazolecarboxylate <-> 5-amino-1-(5-phospho-D-ribosyl)imidazole + CO2 | cytosol | 4.1.1.21 | - | -
Amidophosphoribosyltransferase | L-glutamine + 5-phospho-alpha-D-ribose 1-diphosphate + H2O -> 5-phospho-D-ribosylamine + L-glutamate + diphosphate | cytosol | 2.4.2.14 | - | -
Phosphoribosylamine--glycine ligase | ATP + glycine + 5-phospho-D-ribosylamine <-> ADP + N(1)-(5-phospho-D-ribosyl)glycinamide + phosphate | cytosol | 6.3.4.13 | - | -
Phosphoribosylglycinamide formyltransferase | 10-formyltetrahydrofolate + N(1)-(5-phospho-D-ribosyl)glycinamide -> tetrahydrofolate + N(2)-formyl-N(1)-(5-phospho-D-ribosyl)glycinamide | cytosol | 2.1.2.2 | - | -
Phosphoribosylformylglycinamidine synthase | ATP + L-glutamine + N(2)-formyl-N(1)-(5-phospho-D-ribosyl)glycinamide + H2O -> ADP + L-glutamate + 2-formamido-N(1)-(5-phospho-D-ribosyl)acetamidine + phosphate | cytosol | 6.3.5.3 | - | -
Phosphoribosylformylglycinamidine cyclo-ligase | ATP + 2-formamido-N(1)-(5-phospho-D-ribosyl)acetamidine -> ADP + 5-amino-1-(5-phospho-D-ribosyl)imidazole + phosphate | cytosol | 6.3.3.1 | - | -
AMP deaminase | AMP + H2O -> IMP + NH3 | cytosol | 3.5.4.6 | - | -
ATP adenylyltransferase | ADP + ATP -> P1,P4-bis(5'-adenosyl) tetraphosphate + phosphate | cytosol | 2.7.7.53 | - | -
Adenylate cyclase | ATP -> 3',5'-cyclic AMP + diphosphate | cytosol | 4.6.1.1 | - | -
3',5'-cyclic-nucleotide phosphodiesterase 1 | 3',5'-cyclic AMP + H2O -> AMP | cytosol | 3.1.4.17 | - | -
Guanylate kinase | dGMP + ATP <-> dGDP + ADP | cytosol | 2.7.4.8 | - | -

Subsystem: Purine metabolism